Starch and sucrose metabolism in Propionibacterium avidum 44067
Subsystem of AGORA 1.03 Propionibacterium avidum 44067, a genome-scale metabolic model of Propionibacterium avidum 44067. It holds 19 reactions and 17 genes.

1. 1,4-beta-D-Glucan glucohydrolase, EC 3.2.1.21, 3.2.1.74
   cellobiose + Water → 2 D-glucose  (cytosol)
   Genes: g.30858.CDS.1981 or g.30858.CDS.1790

2. beta-glucosidase (methyl-alpha-D-glucoside)
   Water + alpha-Methyl-D-glucoside ⇌ D-glucose + methanol  (cytosol)
   Genes: g.30858.CDS.1981

3. beta-glucosidase
   Water + beta-Methylglucoside ⇌ D-glucose + methanol  (cytosol)
   Genes: g.30858.CDS.1981

4. Maltose phosphorylase
   Maltose + hydrogenphosphate ⇌ beta D-Glucose 1-phosphate + D-glucose  (cytosol)
   Genes: g.30858.CDS.1552 and g.30858.CDS.1552

5. alpha,alpha-Trehalose:orthophosphate beta-D-glucosyltransferase
   hydrogenphosphate + Trehalose ⇌ beta D-Glucose 1-phosphate + D-glucose  (cytosol)
   Genes: g.30858.CDS.1552 and g.30858.CDS.1552

6. 1,4-beta-D-Glucan glucohydrolase, reversible
   cellobiose + Water ⇌ 2 beta D-glucose  (cytosol)
   Genes: g.30858.CDS.1981 or g.30858.CDS.1790

7. beta-fructofuranosidase, EC 3.2.1.26
   Water + Sucrose 6-phosphate → D-Fructose + D-Glucose 6-phosphate  (cytosol)

8. alpha,alpha-trehalose-phosphate synthase (UDP-forming), EC 2.4.1.15
   D-Glucose 6-phosphate + UDPglucose → proton + alpha,alpha-Trehalose 6-phosphate + UDP  (cytosol)
   Genes: g.30858.CDS.1590

9. trehalose-phosphatase, EC 3.1.3.12
   Water + alpha,alpha-Trehalose 6-phosphate → hydrogenphosphate + Trehalose  (cytosol)
   Genes: g.30858.CDS.1432

10. maltose trehalose isomerase, EC 5.4.99.16
   Trehalose ⇌ Maltose  (cytosol)
   Genes: g.30858.CDS.1946 or g.30858.CDS.1871

11. Amylomaltase (maltotriose), EC 2.4.1.25
   Maltose + maltotriose → D-glucose + Maltotetraose  (cytosol)
   Genes: g.30858.CDS.185

12. Amylomaltase (maltotetraose), EC 2.4.1.25
   Maltose + Maltotetraose → D-glucose + maltopentaose  (cytosol)
   Genes: g.30858.CDS.185

13. Amylomaltase (maltopentaose), EC 2.4.1.25
   Maltose + maltopentaose → D-glucose + Maltohexaose  (cytosol)
   Genes: g.30858.CDS.185

14. Amylomaltase (maltohexaose), EC 2.4.1.25
   Maltose + Maltohexaose → D-glucose + maltoheptaose  (cytosol)
   Genes: g.30858.CDS.185

15. Alpha-Glucosidase, EC 3.2.1.20
   Water + Maltose → 2 D-glucose  (cytosol)
   Genes: g.30858.CDS.23 or g.30858.CDS.742 or (g.30858.CDS.772 or g.30858.CDS.2053)

16. Alpha, Alpha-Trehalase, EC 3.2.1.28
   Water + Trehalose → 2 D-glucose  (cytosol)
   Genes: g.30858.CDS.2272 or g.30858.CDS.2182 or g.30858.CDS.2001

17. glycogen phosphorylase
   Glycogen + hydrogenphosphate → D-Glucose 1-phosphate  (cytosol)
   Genes: g.30858.CDS.2243

18. 3 phospho D glyceroyl phosphate alpha D glucose 1 phosphate 6 phosphotransferase
   3-Phospho-D-glyceroyl phosphate + D-Glucose 1-phosphate ⇌ 3-Phospho-D-glycerate + Alpha-D-Glucose 1,6-bisphosphate  (cytosol)
   Genes: g.30858.CDS.2201

19. maltose-6-phosphate hydrolase
   Water + Maltose 6-phosphate → D-Glucose 6-phosphate + D-glucose  (cytosol)

Genes: g.30858.CDS.185, g.30858.CDS.1981, g.30858.CDS.1790, g.30858.CDS.2201, g.30858.CDS.2243, g.30858.CDS.23, g.30858.CDS.742, g.30858.CDS.772, g.30858.CDS.2053, g.30858.CDS.1552, g.30858.CDS.1946, g.30858.CDS.1871, g.30858.CDS.1432, g.30858.CDS.1590, g.30858.CDS.2272, g.30858.CDS.2182, g.30858.CDS.2001